Alanine, aspartate and glutamate metabolism in Brevibacillus laterosporus
Subsystem of Brevibacillus_laterosporus_GI-9_SEED_model (opencobra/COBRA.papers), a genome-scale metabolic model of Brevibacillus laterosporus. It holds 15 reactions and 24 genes.
The model file names no subsystems; reactions are grouped by the subsystem or pathway that their identifiers have in BiGG, VMH, KEGG or MetaCyc, so a group may be only a fragment of its pathway.

1. S 1 pyrroline 5 carboxylate NAD plus oxidoreductase, EC 1.5.1.12
   2 H2O + NAD + 1-Pyrroline-5-carboxylate ⇌ NADH + L-Glutamate + H+  (cytosol_0)
   Genes: BLGI_RS13105

2. L glutamine D fructose 6 phosphate isomerase deaminating, EC 2.6.1.16
   L-Glutamine + D-fructose-6-phosphate ⇌ L-Glutamate + D-Glucosamine phosphate  (cytosol_0)
   Genes: BLGI_RS21875

3. L-Glutamate:NAD+ oxidoreductase (deaminating), EC 1.4.1.2, 1.4.1.3, 1.4.1.4
   H2O + NAD + L-Glutamate ⇌ NADH + NH3 + 2-Oxoglutarate + H+  (cytosol_0)
   Genes: BLGI_RS09730 or BLGI_RS21625

4. 4-Aminobutanoate:2-oxoglutarate aminotransferase, EC 2.6.1.19
   2-Oxoglutarate + GABA ⇌ L-Glutamate + 4-Oxobutanoate  (cytosol_0)
   Genes: BLGI_RS00820

5. L-Glutamate:ammonia ligase (ADP-forming), EC 6.3.1.2
   ATP + NH3 + L-Glutamate → ADP + Phosphate + L-Glutamine + H+  (cytosol_0)
   Genes: BLGI_RS15375

6. L-Glutamate:NADP+ oxidoreductase (transaminating), EC 1.4.1.13
   NADP + 2 L-Glutamate ⇌ NADPH + 2-Oxoglutarate + L-Glutamine + H+  (cytosol_0)
   Genes: (BLGI_RS16675 or BLGI_RS19420) and unknown gene

7. L-Glutamate:NADP+ oxidoreductase (deaminating), EC 1.4.1.3, 1.4.1.4
   H2O + NADP + L-Glutamate ⇌ NADPH + NH3 + 2-Oxoglutarate + H+  (cytosol_0)
   Genes: BLGI_RS21625

8. L-Aspartate:2-oxoglutarate aminotransferase, EC 2.6.1.1
   2-Oxoglutarate + L-Aspartate ⇌ L-Glutamate + Oxaloacetate  (cytosol_0)
   Genes: BLGI_RS19140 or BLGI_RS03820 or BLGI_RS17160 or BLGI_RS19240 or BLGI_RS09085 or BLGI_RS11080 or BLGI_RS03910

9. L glutamate 1 carboxy lyase 4 aminobutanoate forming, EC 4.1.1.15
   L-Glutamate + H+ → CO2 + GABA  (cytosol_0)
   Genes: BLGI_RS03815

10. L-Alanine:NAD+ oxidoreductase (deaminating), EC 1.4.1.1
   H2O + NAD + L-Alanine ⇌ NADH + NH3 + Pyruvate + H+  (cytosol_0)
   Genes: BLGI_RS07270 or BLGI_RS00750

11. L-Asparagine amidohydrolase, EC 3.5.1.1, 3.5.1.38
   H2O + L-Asparagine → NH3 + L-Aspartate  (cytosol_0)
   Genes: BLGI_RS09725

12. L-Aspartic acid:oxygen oxidoreductase (deaminating), EC 1.4.3.16, 1.4.3.2
   H2O + O2 + L-Aspartate → NH3 + H2O2 + Oxaloacetate  (cytosol_0)
   Genes: BLGI_RS14815

13. L-Citrulline:L-aspartate ligase (AMP-forming), EC 6.3.4.5
   ATP + L-Aspartate + Citrulline ⇌ PPi + AMP + 2 H+ + L-Argininosuccinate  (cytosol_0)
   Genes: BLGI_RS17620

14. 2 Nomega L argininosuccinate arginine lyase fumarate forming, EC 4.3.2.1
   L-Argininosuccinate ⇌ L-Arginine + Fumarate  (cytosol_0)
   Genes: BLGI_RS17615 or BLGI_RS03500

15. L-Aspartate ammonia-lyase, EC 3.5.1.38, 4.3.1.1
   L-Aspartate ⇌ NH3 + Fumarate  (cytosol_0)
   Genes: BLGI_RS06540